One subsystem of Path2Models BMID000000140393, a genome-scale metabolic model of Francisella tularensis subsp. tularensis (strain SCHU S4 / Schu 4): 18 reactions and 9 genes.
The model assigns no subsystems; reactions are grouped by the KEGG pathway of their KEGG reaction, so a group may be only a fragment of its pathway. Arrows are two-way because the pipeline did not curate directions.

reaction | equation | compartment | EC | gene rule | PMID
S-adenosyl-L-methionine:3-(all-trans-octaprenyl)benzene-1,2-diol 2-O-methyltransferase | H(+) + 2-methoxy-6-(all-trans-octaprenyl)phenol + S-adenosyl-L-homocysteine <=> S-adenosyl-L-methionine + 3-(all-trans-octaprenyl)benzene-1,2-diol | intracellular | 2.1.1.222, 2.1.1.64 | FTT_1590c | -
R04987 | 3-(all-trans-octaprenyl)benzene-1,2-diol + H2O + NADP(+) <=> H(+) + 2-octaprenylphenol + dioxygen + NADPH | intracellular | 1.14.13.- | FTT_1298 | -
2-polyprenylphenol,NADPH:oxygen oxidoreductase (6-hydroxylating) | H2O + NADP(+) + 2-Polyprenyl-6-hydroxyphenol <=> H(+) + dioxygen + 2-Polyprenylphenol + NADPH | intracellular | - | FTT_1298 | -
R08775 | H2O + NADP(+) + 2-Polyprenyl-3-methyl-5-hydroxy-6-methoxy-1,4-benzoquinone <=> H(+) + dioxygen + NADPH + 2-Polyprenyl-3-methyl-6-methoxy-1,4-benzoquinone | intracellular | 1.14.13.- | FTT_0537 | -
R08774 | S-adenosyl-L-homocysteine + 2-Polyprenyl-3-methyl-6-methoxy-1,4-benzoquinone <=> S-adenosyl-L-methionine + 2-Polyprenyl-6-methoxy-1,4-benzoquinone | intracellular | 2.1.1.201 | FTT_1296 | -
R08773 | H2O + 2-Polyprenyl-6-methoxy-1,4-benzoquinone <=> dioxygen + 2-Polyprenyl-6-methoxyphenol | intracellular | 1.14.13.- | FTT_1218c | -
S-adenosyl-L-methionine:3-polyprenylcatechol 1-O-methyltransferase | H(+) + S-adenosyl-L-homocysteine + 2-Polyprenyl-6-methoxyphenol <=> S-adenosyl-L-methionine + 2-Polyprenyl-6-hydroxyphenol | intracellular | 2.1.1.222 | FTT_1590c | -
R08781 | S-adenosyl-L-homocysteine + Ubiquinone <=> S-adenosyl-L-methionine + 2-Polyprenyl-3-methyl-5-hydroxy-6-methoxy-1,4-benzoquinone | intracellular | 2.1.1.114, 2.1.1.64 | FTT_1590c | -
R05614 | H(+) + S-adenosyl-L-homocysteine + Ubiquinone-8 <=> S-adenosyl-L-methionine + 5-hydroxy-6-methoxy-3-methyl-2-octaprenyl-1,4-benzoquinone | intracellular | 2.1.1.64 | FTT_1590c | -
R06859 | H(+) + Phylloquinone + S-adenosyl-L-homocysteine <=> S-adenosyl-L-methionine + demethylphylloquinone | intracellular | 2.1.1.163 | FTT_1296 | -
S-adenosyl-L-methione:demethylmenaquinone methyltransferase | H(+) + S-adenosyl-L-homocysteine + Menaquinone <=> S-adenosyl-L-methionine + 2-Demethylmenaquinone | intracellular | 2.1.1.163 | FTT_1296 | -
methyltransferase | H(+) + S-adenosyl-L-homocysteine + 2-Octaprenyl-3-methyl-6-methoxy-1,4-benzoquinone <=> S-adenosyl-L-methionine + 6-methoxy-2-octaprenyl-1,4-benzoquinone | intracellular | 2.1.1.163, 2.1.1.201 | FTT_1296 | -
R04989 | 2-methoxy-6-(all-trans-octaprenyl)phenol + dioxygen + NADPH <=> 6-methoxy-2-octaprenyl-1,4-benzoquinone + H2O + NADP(+) | intracellular | 1.14.13.- | FTT_1218c | -
R04984 | H(+) + H2O + NADP(+) + 2-Hexaprenyl-3-methyl-5-hydroxy-6-methoxy-1,4-benzoquinone <=> H(+) + dioxygen + NADPH + 2-Hexaprenyl-3-methyl-6-methoxy-1,4-benzoquinone | intracellular | 1.14.13.- | FTT_0537 | -
L-tyrosine:2-oxoglutarate aminotransferase | 2-oxoglutarate + L-tyrosine zwitterion <=> 3-(4-hydroxyphenyl)pyruvate + L-glutamate | intracellular | 2.6.1.1, 2.6.1.5, 2.6.1.57, 2.6.1.9 | FTT_0884c or FTT_1165c | -
chorismate pyruvate-lyase (4-hydroxybenzoate-forming) | 4-hydroxybenzoate + pyruvate <=> chorismate(2-) | intracellular | 4.1.3.40 | FTT_0857c | -
Polyisopentenylpyrolinate:4-hydroxybenzoate nonaprenyltransferase | H(+) + diphosphate(3-) + 4-Hydroxy-3-polyprenylbenzoate <=> 4-hydroxybenzoate + all-trans-Polyprenyl diphosphate | intracellular | 2.5.1.-, 2.5.1.39 | FTT_0856c | -
all-trans-octaprenyl-diphosphate:4-hydroxybenzoate 3-octaprenyltransferase | 4-hydroxybenzoate + all-trans-Octaprenyl diphosphate <=> diphosphate(3-) + 4-hydroxy-3-octaprenylbenzoate | intracellular | 2.5.1.-, 2.5.1.39 | FTT_0856c | -

Genes: FTT_1590c, FTT_1298, FTT_0857c, FTT_0856c, FTT_1296, FTT_0537, FTT_1218c, FTT_0884c, FTT_1165c

Subsystem: Ubiquinone and other terpenoid-quinone biosynthesis